AGORA2 Escherichia coli UM146: Butanoate metabolism
Organism: Escherichia coli UM146
9 reactions and 11 genes.

- (S)-3-hydroxybutanoyl-CoA(4-) ⇌ (R)-3-hydroxybutanoyl-CoA(4-) in the cytosol. (S)-3-Hydroxybutanoyl-coa[c] 3-epimerase (EC 5.1.2.3), encoded by UM146_RS05285 or UM146_RS20210.
- Acetoacetyl-CoA + Acetate ⇌ Acetoacetate + Acetyl-CoA in the cytosol. Acetyl-CoA:acetoacetyl-CoA transferase, reversible (EC 2.8.3.8), encoded by (UM146_RS05870 or UM146_RS21150 or UM146_RS08965) and (UM146_RS21150 or UM146_RS08965 or UM146_RS05875).
- (R)-3-hydroxybutyrate + NAD+ ⇌ Acetoacetate + H+ + NADH in the cytosol. (R)-3-Hydroxybutanoate:NAD+ oxidoreductase (EC 1.1.1.30), encoded by UM146_RS02975.
- Acetate + Butanoyl-CoA ⇌ Acetyl-CoA + Butyrate in the cytosol. Acetyl-CoA:butyrate-CoA transferase, reversible (EC 2.8.3.8), encoded by (UM146_RS05875 or UM146_RS21150 or UM146_RS08965) and (UM146_RS08965 or UM146_RS05870 or UM146_RS21150).
- FAD + glutaryl-CoA(5-) + H+ → crotonoyl-CoA(4-) + CO2 + FADH2 in the cytosol. glutaryl-CoA dehydrogenase (EC 1.3.8.6), no gene assigned.
- crotonoyl-CoA(4-) + H+ + NADH ⇌ Butanoyl-CoA + NAD+ in the cytosol. acyl-CoA dehydrogenase (butanoyl-CoA) (EC 1.3.8.1), encoded by UM146_RS16685.
- D-Malate + NAD+ → CO2 + NADH + Pyruvate in the cytosol. malate decarboxylating oxidoreductase (decarboxylating) (EC 1.1.1.83), encoded by UM146_RS27915 and UM146_RS27915.
- H2O + NAD+ + Succinic semialdehyde ⇌ 2 H+ + NADH + Succinate in the cytosol. succinate-semialdehyde dehydrogenase (NAD), reversible (EC 1.2.1.16, 1.2.1.24), encoded by UM146_RS09675.
- H2O + NADP+ + Succinic semialdehyde ⇌ 2 H+ + NADPH + Succinate in the cytosol. succinate-semialdehyde dehydrogenase (NADP), reversible (EC 1.2.1.16), encoded by UM146_RS03385.